One subsystem of Synechocystis sp. PCC 6803_GCF_000009725.1.seed (wupeng1998/PEAR), a genome-scale metabolic model of Synechocystis sp. PCC 6803: 13 reactions and 16 genes.
The model file names no subsystems; reactions are grouped by the subsystem or pathway that their identifiers have in BiGG, VMH, KEGG or MetaCyc, so a group may be only a fragment of its pathway.

reaction | equation | compartment | EC | gene rule | PMID
Nicotinamide ribonucleotide phosphohydrolase | H2O + Nicotinamide ribonucleotide → Phosphate + N-Ribosylnicotinamide | cytosol | 3.1.3.5 | WP_010874308.1 or WP_010872110.1 or WP_010873900.1 | -
Nicotinamide-D-ribonucleotide amidohydrolase | H2O + Nicotinamide ribonucleotide ⇌ NH3 + Nicotinate ribonucleotide | cytosol | 3.5.1.42 | WP_010873634.1 | -
Nicotinate D-ribonucleotide phosphohydrolase | H2O + Nicotinate ribonucleotide → Phosphate + Nicotinate D-ribonucleoside | cytosol | 3.1.3.5 | WP_010874262.1 or WP_010873900.1 or WP_010874308.1 or WP_010872110.1 | -
ATP:nicotinamide-nucleotide adenylyltransferase | ATP + Nicotinate ribonucleotide ⇌ PPi + Deamido-NAD | cytosol | 2.7.7.1, 2.7.7.18 | WP_010871902.1 | -
deamido-NAD+:ammonia ligase (AMP-forming) | ATP + NH3 + Deamido-NAD → NAD + PPi + AMP + 2 H+ | cytosol | 6.3.1.5, 6.3.5.1 | WP_010873006.1 | -
nicotinamide-D-ribonucleotide:diphosphate phospho-alpha-D-ribosyltransferase | PPi + Nicotinamide ribonucleotide ⇌ PRPP + Nicotinamide | cytosol | 2.4.2.12 | WP_010873921.1 | -
Nicotinate-nucleotide:pyrophosphate phosphoribosyltransferase (carboxylating) | H+ + PRPP + Quinolinate → CO2 + PPi + Nicotinate ribonucleotide | cytosol | 2.4.2.19 | WP_010873016.1 | -
Nicotinate D-ribonucleotide:diphosphate phosphoribosyltransferase | PRPP + Niacin → PPi + Nicotinate ribonucleotide | cytosol | 2.4.2.11 | - | -
ATP:nicotinamide-nucleotide adenylyltransferase | ATP + Nicotinamide ribonucleotide → NAD + PPi | cytosol | 2.7.7.1, 2.7.7.18 | WP_010873920.1 or WP_010871902.1 | -
NADPH:NAD+ oxidoreductase (B-specific) | NAD + NADPH ⇌ NADH + NADP | cytosol | 1.6.1.1, 1.6.1.2, 1.6.1.3 | WP_010872170.1 or WP_010872166.1 or WP_010872166.1 | -
ATP:NAD+ 2'-phosphotransferase | ATP + NAD → NADP + ADP + H+ | cytosol | 2.7.1.23 | WP_010872647.1 or WP_010873153.1 | -
L-aspartate:oxygen oxidoreductase | O2 + L-Aspartate → H2O2 + H+ + Iminoaspartate | cytosol | 1.4.3.16 | WP_010874151.1 | -
glycerone phosphate:iminosuccinate alkyltransferase (cyclizing) | Glycerone-phosphate + Iminoaspartate → 2 H2O + Phosphate + Quinolinate | cytosol | 2.5.1.72 | WP_010874167.1 | -

Subsystem: Nicotinate and nicotinamide metabolism